A KEGG organism pathway
Organism: Arcobacter defluvii (Prokaryotes > Bacteria > Campylobacterota > Arcobacter) (part 4 of 6)
The steps and any description are KEGG's general ones. This genome's genes are matched to them by orthology.

Reaction sequence 52 (genes listed for only part of it)
4) 4-(Cytidine 5'-diphospho)-2-C-methyl-D-erythritol <=> 2-Phospho-4-(cytidine 5'-diphospho)-2-C-methyl-D-erythritol. 4-(Cytidine 5'-diphospho)-2-C-methyl-D-erythritol + ATP <=> 2-Phospho-4-(cytidine 5'-diphospho)-2-C-methyl-D-erythritol + ADP (R05634, EC 2.7.1.148). Catalysed by 4-diphosphocytidyl-2-C-methyl-D-erythritol kinase: ispE (ADFLV_2705).
5) 2-Phospho-4-(cytidine 5'-diphospho)-2-C-methyl-D-erythritol <=> 2-C-Methyl-D-erythritol 2,4-cyclodiphosphate. 2-Phospho-4-(cytidine 5'-diphospho)-2-C-methyl-D-erythritol <=> 2-C-Methyl-D-erythritol 2,4-cyclodiphosphate + CMP (R05637, EC 4.6.1.12). Catalysed by 2-C-methyl-D-erythritol 4-phosphate cytidylyltransferase / 2-C-methyl-D-erythritol 2,4-cyclodiphosphate synthase: ispDF.
6) 2-C-Methyl-D-erythritol 2,4-cyclodiphosphate <=> 1-Hydroxy-2-methyl-2-butenyl 4-diphosphate. 2-C-Methyl-D-erythritol 2,4-cyclodiphosphate + 2 Reduced ferredoxin <=> 1-Hydroxy-2-methyl-2-butenyl 4-diphosphate + H2O + 2 Oxidized ferredoxin (R08689, EC 1.17.7.1). Catalysed by (E)-4-hydroxy-3-methylbut-2-enyl-diphosphate synthase: ispG (ADFLV_0810). Alternatively: 1-Hydroxy-2-methyl-2-butenyl 4-diphosphate + H2O + Oxidized flavodoxin <=> 2-C-Methyl-D-erythritol 2,4-cyclodiphosphate + Reduced flavodoxin (R10859, EC 1.17.7.3). Catalysed by (E)-4-hydroxy-3-methylbut-2-enyl-diphosphate synthase: ispG.
7) 1-Hydroxy-2-methyl-2-butenyl 4-diphosphate <=> Isopentenyl diphosphate. 1-Hydroxy-2-methyl-2-butenyl 4-diphosphate + 2 Reduced ferredoxin + 2 H+ <=> Isopentenyl diphosphate + 2 Oxidized ferredoxin + H2O (R05884, EC 1.17.7.4). Catalysed by 4-hydroxy-3-methylbut-2-en-1-yl diphosphate reductase: ispH (ADFLV_2670).
8) Isopentenyl diphosphate <=> Dimethylallyl diphosphate. Reaction R01123. No gene is listed for this step.

Reaction sequence 53 (genes listed for only part of it)
1) Cob(II)yrinate a,c diamide <=> Adenosyl cobyrinate a,c diamide. Reaction R12184. No gene is listed for this step.
2) Adenosyl cobyrinate a,c diamide <=> Adenosyl cobyrinate hexaamide. Adenosyl cobyrinate a,c diamide + 4 L-Glutamine + 4 ATP + 4 H2O <=> Adenosyl cobyrinate hexaamide + 4 L-Glutamate + 4 Orthophosphate + 4 ADP (R05225, EC 6.3.5.10). Catalysed by adenosylcobyric acid synthase: cbiP (ADFLV_2774).
3) Adenosyl cobyrinate hexaamide <=> Adenosyl cobinamide. ATP + Adenosyl cobyrinate hexaamide + (R)-1-Aminopropan-2-ol <=> ADP + Orthophosphate + Adenosyl cobinamide (R07302, EC 6.3.1.10). Catalysed by adenosylcobinamide-phosphate synthase: cbiB (ADFLV_2772).
4) Adenosyl cobinamide <=> Adenosyl cobinamide phosphate. Adenosyl cobinamide + ATP <=> Adenosyl cobinamide phosphate + ADP (R05221, EC 2.7.1.156). Catalysed by adenosylcobinamide kinase / adenosylcobinamide-phosphate guanylyltransferase: cobU (ADFLV_2780). Alternatively: Adenosyl cobinamide + GTP <=> Adenosyl cobinamide phosphate + GDP (R06558, EC 2.7.1.156). Catalysed by adenosylcobinamide kinase / adenosylcobinamide-phosphate guanylyltransferase: cobU.
* Alternative to steps 3-4: Adenosyl cobyrinate hexaamide <=> Adenosyl cobinamide phosphate. Adenosyl cobyrinate hexaamide + D-1-Aminopropan-2-ol O-phosphate + ATP <=> Adenosyl cobinamide phosphate + ADP + Orthophosphate (R06529, EC 6.3.1.10). Catalysed by adenosylcobinamide-phosphate synthase: cbiB.
5) Adenosyl cobinamide phosphate <=> Adenosine-GDP-cobinamide. Adenosyl cobinamide phosphate + GTP <=> Adenosine-GDP-cobinamide + Diphosphate (R05222, EC 2.7.7.62). Catalysed by adenosylcobinamide kinase / adenosylcobinamide-phosphate guanylyltransferase: cobU.
6) New starting compound: Dimethylbenzimidazole <=> N1-(5-Phospho-alpha-D-ribosyl)-5,6-dimethylbenzimidazole. Reaction R04148. No gene is listed for this step.
7) N1-(5-Phospho-alpha-D-ribosyl)-5,6-dimethylbenzimidazole <=> alpha-Ribazole. Reaction R04594. No gene is listed for this step.
8) Adenosine-GDP-cobinamide + alpha-Ribazole <=> Cobamide coenzyme. Cobamide coenzyme + GMP <=> Adenosine-GDP-cobinamide + alpha-Ribazole (R05223, EC 2.7.8.26). Catalysed by adenosylcobinamide-GDP ribazoletransferase: cobS (ADFLV_2779).

Reaction sequence 54
1) L-Glutamine <=> Carbamoyl phosphate. 2 ATP + L-Glutamine + HCO3- + H2O <=> 2 ADP + Orthophosphate + L-Glutamate + Carbamoyl phosphate (R00575, EC 6.3.5.5). Catalysed by carbamoyl-phosphate synthase large subunit: ADFLV_0822, carB (ADFLV_1233); carbamoyl-phosphate synthase small subunit: carA (ADFLV_0198).
2) Carbamoyl phosphate <=> N-Carbamoyl-L-aspartate. Carbamoyl phosphate + L-Aspartate <=> Orthophosphate + N-Carbamoyl-L-aspartate (R01397, EC 2.1.3.2). Catalysed by aspartate carbamoyltransferase catalytic subunit: pyrB (ADFLV_0411).
3) N-Carbamoyl-L-aspartate <=> (S)-Dihydroorotate. (S)-Dihydroorotate + H2O <=> N-Carbamoyl-L-aspartate (R01993, EC 3.5.2.3). Catalysed by dihydroorotase: pyrC (ADFLV_0349), ADFLV_2302.
4) (S)-Dihydroorotate <=> Orotate. (S)-Dihydroorotate + Quinone <=> Orotate + Hydroquinone (R01868, EC 1.3.5.2). Catalysed by dihydroorotate dehydrogenase: pyrD (ADFLV_1047).
5) Orotate + 5-Phospho-alpha-D-ribose 1-diphosphate <=> Orotidine 5'-phosphate. Orotidine 5'-phosphate + Diphosphate <=> Orotate + 5-Phospho-alpha-D-ribose 1-diphosphate (R01870, EC 2.4.2.10). Catalysed by orotate phosphoribosyltransferase: pyrE (ADFLV_2911).
6) Orotidine 5'-phosphate <=> UMP. Orotidine 5'-phosphate <=> UMP + CO2 (R00965, EC 4.1.1.23). Catalysed by orotidine-5'-phosphate decarboxylase: pyrF (ADFLV_2417).

Reaction sequence 55 (genes listed for only part of it)
1) Sulfur-carrier protein <=> Adenylyl-[sulfur-carrier protein]. Reaction R07459. No gene is listed for this step.
2) Adenylyl-[sulfur-carrier protein] <=> Thiocarboxy-[sulfur-carrier protein]. [Enzyme]-S-sulfanylcysteine + Adenylyl-[sulfur-carrier protein] + Reduced acceptor <=> AMP + Thiocarboxy-[sulfur-carrier protein] + [Enzyme]-cysteine + Acceptor (R07461, EC 2.8.1.4). Catalysed by tRNA uracil 4-sulfurtransferase: thiI (ADFLV_1924).
3) New starting compound: L-Tyrosine <=> Iminoglycine. Reaction R10246. No gene is listed for this step.
4) 1-Deoxy-D-xylulose 5-phosphate + Iminoglycine + Thiocarboxy-[sulfur-carrier protein] <=> 2-[(2R,5Z)-2-Carboxy-4-methylthiazol-5(2H)-ylidene]ethyl phosphate. 1-Deoxy-D-xylulose 5-phosphate + Iminoglycine + Thiocarboxy-[sulfur-carrier protein] <=> 2-[(2R,5Z)-2-Carboxy-4-methylthiazol-5(2H)-ylidene]ethyl phosphate + Sulfur-carrier protein + 2 H2O (R10247, EC 2.8.1.10). Catalysed by thiazole synthase: thiG (ADFLV_0280).
5) 2-[(2R,5Z)-2-Carboxy-4-methylthiazol-5(2H)-ylidene]ethyl phosphate <=> 2-(2-Carboxy-4-methylthiazol-5-yl)ethyl phosphate. Reaction R09977. No gene is listed for this step.
6) New starting compound: Aminoimidazole ribotide <=> 4-Amino-2-methyl-5-(phosphooxymethyl)pyrimidine. Aminoimidazole ribotide + S-Adenosyl-L-methionine <=> 4-Amino-2-methyl-5-(phosphooxymethyl)pyrimidine + 5'-Deoxyadenosine + L-Methionine + Formate + CO (R03472, EC 4.1.99.17). Catalysed by phosphomethylpyrimidine synthase: thiC (ADFLV_0204).
7) 4-Amino-2-methyl-5-(phosphooxymethyl)pyrimidine <=> 4-Amino-5-hydroxymethyl-2-methylpyrimidine diphosphate. Reaction R04509. No gene is listed for this step.
8) 4-Amino-5-hydroxymethyl-2-methylpyrimidine diphosphate + 2-(2-Carboxy-4-methylthiazol-5-yl)ethyl phosphate <=> Thiamin monophosphate. 4-Amino-5-hydroxymethyl-2-methylpyrimidine diphosphate + 2-(2-Carboxy-4-methylthiazol-5-yl)ethyl phosphate <=> Thiamin monophosphate + Diphosphate + CO2 (R10712, EC 2.5.1.3). Catalysed by thiamine-phosphate pyrophosphorylase: thiE (ADFLV_0600), ADFLV_2648.
9) Thiamin monophosphate <=> Thiamin diphosphate. ATP + Thiamin monophosphate <=> ADP + Thiamin diphosphate (R00617, EC 2.7.4.16). Catalysed by thiamine-monophosphate kinase: thiL (ADFLV_0891).

Reaction sequence 56 (genes listed for only part of it)
1) Xanthine <=> Urate. Reaction R02103 (xdeA, xdeB), as in step 7 of reaction sequence 16.
2) Urate <=> 5-Hydroxyisourate. Reaction R02106 or R09514. No gene is listed for this step.
3) 5-Hydroxyisourate <=> 5-Hydroxy-2-oxo-4-ureido-2,5-dihydro-1H-imidazole-5-carboxylate. 5-Hydroxyisourate + H2O <=> 5-Hydroxy-2-oxo-4-ureido-2,5-dihydro-1H-imidazole-5-carboxylate (R06601, EC 3.5.2.17). Catalysed by 5-hydroxyisourate hydrolase: pucM (ADFLV_0975).
4) 5-Hydroxy-2-oxo-4-ureido-2,5-dihydro-1H-imidazole-5-carboxylate <=> (S)-Allantoin. 5-Hydroxy-2-oxo-4-ureido-2,5-dihydro-1H-imidazole-5-carboxylate <=> (S)-Allantoin + CO2 (R06604, EC 4.1.1.97). Catalysed by 2-oxo-4-hydroxy-4-carboxy-5-ureidoimidazoline decarboxylase: pucL (ADFLV_0971).
5) (S)-Allantoin <=> Allantoate. (S)-Allantoin + H2O <=> Allantoate (R02425, EC 3.5.2.5). Catalysed by allantoinase: puuE (ADFLV_0970).
6) Allantoate <=> Urea. Allantoate + H2O <=> (S)-Ureidoglycolate + Urea (R02422, EC 3.5.3.4). Catalysed by allantoicase: puuF (ADFLV_0972).

Reaction sequence 57 (genes listed for only part of it)
1) UDP <=> dUDP. Reaction R02018 (nrdA, nrdB), as in step 7 of reaction sequence 9.
2) dUDP <=> dUTP. Reaction R02331 (ndk), as in step 8 of reaction sequence 9.
3) dUTP <=> dUMP. Reaction R02100. No gene is listed for this step.
4) dUMP <=> dTMP. 5,10-Methylenetetrahydrofolate + dUMP + NADPH + H+ <=> Tetrahydrofolate + dTMP + NADP+ (R06613, EC 2.1.1.148). Catalysed by thymidylate synthase (FAD): thy (ADFLV_2998).
5) dTMP <=> dTDP. ATP + dTMP <=> ADP + dTDP (R02094, EC 2.7.4.9). Catalysed by dTMP kinase: tmk (ADFLV_1180).
6) dTDP <=> dTTP. ATP + dTDP <=> ADP + dTTP (R02093, EC 2.7.4.6). Catalysed by nucleoside-diphosphate kinase: ndk.

Reaction sequence 58 (genes listed for only part of it)
1) D-Erythrose 4-phosphate <=> 4-Phospho-D-erythronate. Reaction R01825. No gene is listed for this step.
2) 4-Phospho-D-erythronate <=> 2-Oxo-3-hydroxy-4-phosphobutanoate. Reaction R04210. No gene is listed for this step.
3) 2-Oxo-3-hydroxy-4-phosphobutanoate <=> O-Phospho-4-hydroxy-L-threonine. Reaction R05085. No gene is listed for this step.
4) O-Phospho-4-hydroxy-L-threonine <=> 2-Amino-3-oxo-4-phosphonooxybutyrate. O-Phospho-4-hydroxy-L-threonine + NAD+ <=> 2-Amino-3-oxo-4-phosphonooxybutyrate + NADH + H+ (R05681, EC 1.1.1.262). Catalysed by 4-hydroxythreonine-4-phosphate dehydrogenase: pdxA (ADFLV_0802).
5) 2-Amino-3-oxo-4-phosphonooxybutyrate <=> 3-Amino-2-oxopropyl phosphate. 2-Amino-3-oxo-4-phosphonooxybutyrate <=> 3-Amino-2-oxopropyl phosphate + CO2 (R07406, EC 1.1.1.262). Catalysed by 4-hydroxythreonine-4-phosphate dehydrogenase: pdxA.
6) 3-Amino-2-oxopropyl phosphate <=> Pyridoxine phosphate. 3-Amino-2-oxopropyl phosphate + 1-Deoxy-D-xylulose 5-phosphate <=> Pyridoxine phosphate + Orthophosphate + 2 H2O (R05838, EC 2.6.99.2). Catalysed by pyridoxine 5-phosphate synthase: pdxJ (ADFLV_0803).
7) Pyridoxine phosphate <=> Pyridoxal phosphate. Pyridoxine phosphate + Oxygen <=> Hydrogen peroxide + Pyridoxal phosphate (R00278, EC 1.4.3.5). Catalysed by pyridoxamine 5'-phosphate oxidase: pdxH (ADFLV_2055).

Reaction sequence 59
1) Chorismate <=> Prephenate (R01715, EC 5.4.99.5). Catalysed by chorismate mutase / prephenate dehydratase: ADFLV_2545, pheA (ADFLV_2729).
2) Prephenate <=> 3-(4-Hydroxyphenyl)pyruvate. Prephenate + NAD+ <=> 3-(4-Hydroxyphenyl)pyruvate + CO2 + NADH + H+ (R01728, EC 1.3.1.12). Catalysed by prephenate dehydrogenase: tyrA (ADFLV_1571).
3) 3-(4-Hydroxyphenyl)pyruvate <=> L-Tyrosine. L-Tyrosine + 2-Oxoglutarate <=> 3-(4-Hydroxyphenyl)pyruvate + L-Glutamate (R00734, EC 2.6.1.1, 2.6.1.9). Catalysed by aspartate aminotransferase: aspB (ADFLV_1089); histidinol-phosphate aminotransferase: hisC.

Reaction sequence 60
1) Dimethylallyl diphosphate + Isopentenyl diphosphate <=> Geranyl diphosphate. Dimethylallyl diphosphate + Isopentenyl diphosphate <=> Diphosphate + Geranyl diphosphate (R01658, EC 2.5.1.1). Catalysed by geranylgeranyl diphosphate synthase, type II: ispA (ADFLV_0581).
2) Geranyl diphosphate + Isopentenyl diphosphate <=> trans,trans-Farnesyl diphosphate. Geranyl diphosphate + Isopentenyl diphosphate <=> Diphosphate + trans,trans-Farnesyl diphosphate (R02003, EC 2.5.1.10). Catalysed by geranylgeranyl diphosphate synthase, type II: ispA.
3) trans,trans-Farnesyl diphosphate + Isopentenyl diphosphate <=> Geranylgeranyl diphosphate. trans,trans-Farnesyl diphosphate + Isopentenyl diphosphate <=> Diphosphate + Geranylgeranyl diphosphate (R02061, EC 2.5.1.29). Catalysed by geranylgeranyl diphosphate synthase, type II: ispA.

Reaction sequence 61 (genes listed for only part of it)
1) L-Arginine <=> Agmatine. L-Arginine <=> Agmatine + CO2 (R00566, EC 4.1.1.19). Catalysed by arginine decarboxylase: speA (ADFLV_1178).
2) Agmatine <=> Putrescine. Agmatine + H2O <=> Putrescine + Urea (R01157, EC 3.5.3.11). Catalysed by agmatinase: speB (ADFLV_2098).
3) New starting compound: S-Adenosyl-L-methionine <=> S-Adenosylmethioninamine. Reaction R00178. No gene is listed for this step.
4) S-Adenosylmethioninamine + Putrescine <=> Spermidine. S-Adenosylmethioninamine + Putrescine <=> 5'-Methylthioadenosine + Spermidine (R01920, EC 2.5.1.16). Catalysed by spermidine synthase: speE (ADFLV_0186).

Reaction sequence 62 (genes listed for only part of it)
1) Tetrahydrofolate <=> 5,10-Methylenetetrahydrofolate. 5,10-Methylenetetrahydrofolate + Glycine + H2O <=> Tetrahydrofolate + L-Serine (R00945, EC 2.1.2.1). Catalysed by glycine hydroxymethyltransferase: glyA1 (ADFLV_0806), glyA2 (ADFLV_1995), glyA3 (ADFLV_2014).
2) 5,10-Methylenetetrahydrofolate <=> 5,10-Methenyltetrahydrofolate. 5,10-Methylenetetrahydrofolate + NADP+ <=> 5,10-Methenyltetrahydrofolate + NADPH (R01220, EC 1.5.1.5). Catalysed by methylenetetrahydrofolate dehydrogenase (NADP+) / methenyltetrahydrofolate cyclohydrolase: folD (ADFLV_0790).
3) 5,10-Methenyltetrahydrofolate <=> 10-Formyltetrahydrofolate. 5,10-Methenyltetrahydrofolate + H2O <=> 10-Formyltetrahydrofolate + H+ (R01655, EC 3.5.4.9). Catalysed by methylenetetrahydrofolate dehydrogenase (NADP+) / methenyltetrahydrofolate cyclohydrolase: folD.
4) 10-Formyltetrahydrofolate <=> Tetrahydrofolate. Reaction R00943. No gene is listed for this step.

Reaction sequence 63 (genes listed for only part of it)
1) Sulfate <=> Adenylyl sulfate. ATP + Sulfate <=> Diphosphate + Adenylyl sulfate (R00529, EC 2.7.7.4). Catalysed by sulfate adenylyltransferase subunit 1: cysN (ADFLV_2965); sulfate adenylyltransferase subunit 2: cysD (ADFLV_2964).
2) Adenylyl sulfate <=> 3'-Phosphoadenylyl sulfate. Reaction R00509. No gene is listed for this step.
3) 3'-Phosphoadenylyl sulfate <=> Sulfite. Thioredoxin + 3'-Phosphoadenylyl sulfate <=> Thioredoxin disulfide + Sulfite + Adenosine 3',5'-bisphosphate (R02021, EC 1.8.4.8). Catalysed by phosphoadenosine phosphosulfate reductase: cysH (ADFLV_2963).
4) Sulfite <=> Hydrogen sulfide. Hydrogen sulfide + 6 Oxidized ferredoxin + 3 H2O <=> Sulfite + 6 Reduced ferredoxin + 6 H+ (R00859, EC 1.8.7.1). Catalysed by sulfite reductase (ferredoxin): nirA (ADFLV_2620), cysI (ADFLV_2966).

Reaction sequence 64 (genes listed for only part of it)
1) Pyruvate <=> (R)-2-Methylmalate. Reaction R07399. No gene is listed for this step.
2) (R)-2-Methylmalate <=> 2-Methylmaleate. (R)-2-Methylmalate <=> 2-Methylmaleate + H2O (R03896, EC 4.2.1.35). Catalysed by 3-isopropylmalate/(R)-2-methylmalate dehydratase large subunit: leuC; 3-isopropylmalate/(R)-2-methylmalate dehydratase small subunit: leuD.
3) 2-Methylmaleate <=> D-erythro-3-Methylmalate. 2-Methylmaleate + H2O <=> D-erythro-3-Methylmalate (R03898, EC 4.2.1.35). Catalysed by 3-isopropylmalate/(R)-2-methylmalate dehydratase large subunit: leuC; 3-isopropylmalate/(R)-2-methylmalate dehydratase small subunit: leuD.
4) D-erythro-3-Methylmalate <=> 2-Oxobutanoate. 2-Oxobutanoate + CO2 + NADH + H+ <=> D-erythro-3-Methylmalate + NAD+ (R00994, EC 1.1.1.85). Catalysed by 3-isopropylmalate dehydrogenase: leuB1, leuB2.

Reaction sequence 65 (genes listed for only part of it)
1) Octanoyl-[acp] <=> [Lipoyl-carrier protein E2]-N6-octanoyl-L-lysine. Reaction R12427. No gene is listed for this step.
2) [Lipoyl-carrier protein E2]-N6-octanoyl-L-lysine <=> Enzyme N6-(dihydrolipoyl)lysine. [Lipoyl-carrier protein E2]-N6-octanoyl-L-lysine + [Fe-S] cluster scaffold protein carrying a [4Fe-4S]2+ cluster + 2 S-Adenosyl-L-methionine + 2 Reduced [2Fe-2S] ferredoxin + 8 H+ <=> Enzyme N6-(dihydrolipoyl)lysine + [Fe-S] cluster scaffold protein + 2 Hydrogen sulfide + 4 Fe2+ + 2 L-Methionine + 2 5'-Deoxyadenosine + 2 Oxidized [2Fe-2S] ferredoxin (R12423, EC 2.8.1.8). Catalysed by lipoyl synthase: lipA (ADFLV_1733).
3) From the substrate of step 1: Octanoyl-[acp] <=> [Glycine cleavage system H]-N6-octanoyl-L-lysine. Octanoyl-[acp] + Glycine cleavage system H <=> [Glycine cleavage system H]-N6-octanoyl-L-lysine + Acyl-carrier protein (R12428, EC 2.3.1.181). Catalysed by lipoyl(octanoyl) transferase: lplA (ADFLV_1734).
4) [Glycine cleavage system H]-N6-octanoyl-L-lysine <=> Dihydrolipoylprotein. [Glycine cleavage system H]-N6-octanoyl-L-lysine + [Fe-S] cluster scaffold protein carrying a [4Fe-4S]2+ cluster + 2 S-Adenosyl-L-methionine + 2 Reduced [2Fe-2S] ferredoxin + 8 H+ <=> Dihydrolipoylprotein + [Fe-S] cluster scaffold protein + 2 Hydrogen sulfide + 4 Fe2+ + 2 L-Methionine + 2 5'-Deoxyadenosine + 2 Oxidized [2Fe-2S] ferredoxin (R12424, EC 2.8.1.8). Catalysed by lipoyl synthase: lipA.

Reaction sequence 66 (genes listed for only part of it)
1) 3-Phospho-D-glycerate <=> 3-Phosphonooxypyruvate. 3-Phospho-D-glycerate + NAD+ <=> 3-Phosphonooxypyruvate + NADH + H+ (R01513, EC 1.1.1.95). Catalysed by D-3-phosphoglycerate dehydrogenase / 2-oxoglutarate reductase: serA (ADFLV_2672).
2) 3-Phosphonooxypyruvate <=> O-Phospho-L-serine. Reaction R04173. No gene is listed for this step.
3) O-Phospho-L-serine <=> L-Serine. O-Phospho-L-serine + H2O <=> L-Serine + Orthophosphate (R00582, EC 3.1.3.3). Catalysed by phosphoserine phosphatase: serB (ADFLV_0371).

Reaction sequence 67 (genes listed for only part of it)
1) L-Methionine <=> S-Adenosyl-L-methionine. Orthophosphate + Diphosphate + S-Adenosyl-L-methionine <=> ATP + L-Methionine + H2O (R00177, EC 2.5.1.6). Catalysed by S-adenosylmethionine synthetase: metK (ADFLV_0598).
2) S-Adenosyl-L-methionine <=> S-Adenosyl-L-homocysteine. S-Adenosyl-L-methionine + DNA cytosine <=> S-Adenosyl-L-homocysteine + 5-Methylcytosine in DNA (R04858, EC 2.1.1.37). Catalysed by DNA (cytosine-5)-methyltransferase 1: ADFLV_2953.
3) S-Adenosyl-L-homocysteine <=> L-Homocysteine. Reaction R00192. No gene is listed for this step.
4) L-Serine + L-Homocysteine <=> L-Cystathionine. Reaction R01290. No gene is listed for this step.

Reaction sequence 68 (genes listed for only part of it)
1) alpha-D-Glucose <=> alpha-D-Glucose 6-phosphate. Reaction R01786 or R02189. No gene is listed for this step.
2) alpha-D-Glucose 6-phosphate <=> D-Glucose 1-phosphate. D-Glucose 1-phosphate <=> alpha-D-Glucose 6-phosphate (R00959, EC 5.4.2.2). Catalysed by phosphomannomutase / phosphoglucomutase: ADFLV_1003, ADFLV_2332.
3) D-Glucose 1-phosphate <=> UDP-glucose. UTP + D-Glucose 1-phosphate <=> Diphosphate + UDP-glucose (R00289, EC 2.7.7.9). Catalysed by UTP--glucose-1-phosphate uridylyltransferase: galU (ADFLV_1002).

Reaction sequence 69 (genes listed for only part of it)
1) Sedoheptulose 7-phosphate <=> D-glycero-alpha-D-manno-Heptose 7-phosphate (R09769, EC 5.3.1.28). Catalysed by D-sedoheptulose 7-phosphate isomerase: gmhA.
2) D-glycero-alpha-D-manno-Heptose 7-phosphate <=> D-glycero-alpha-D-manno-Heptose 1,7-bisphosphate. Reaction R09770. No gene is listed for this step.
3) D-glycero-alpha-D-manno-Heptose 1,7-bisphosphate <=> D-glycero-alpha-D-manno-Heptose 1-phosphate. D-glycero-alpha-D-manno-Heptose 1,7-bisphosphate + H2O <=> D-glycero-alpha-D-manno-Heptose 1-phosphate + Orthophosphate (R09771, EC 3.1.3.83). Catalysed by D-glycero-D-manno-heptose 1,7-bisphosphate phosphatase: ADFLV_2373.
4) D-glycero-alpha-D-manno-Heptose 1-phosphate <=> GDP-D-glycero-alpha-D-manno-heptose. Reaction R09772. No gene is listed for this step.

Reaction sequence 70 (genes listed for only part of it)
1) UDP-N-acetyl-alpha-D-glucosamine <=> UDP-N-acetyl-2-amino-2-deoxy-D-glucuronate. UDP-N-acetyl-alpha-D-glucosamine + 2 NAD+ + H2O <=> UDP-N-acetyl-2-amino-2-deoxy-D-glucuronate + 2 NADH + 2 H+ (R00421, EC 1.1.1.136). Catalysed by UDP-N-acetyl-D-glucosamine/UDP-N-acetyl-D-galactosamine dehydrogenase: ADFLV_2390.
2) UDP-N-acetyl-2-amino-2-deoxy-D-glucuronate <=> UDP-N-acetyl-D-galactosaminuronic acid. Reaction R08706. No gene is listed for this step.
3) From the substrate of step 1: UDP-N-acetyl-alpha-D-glucosamine <=> UDP-N-acetyl-D-galactosamine. Reaction R00418. No gene is listed for this step.
4) UDP-N-acetyl-D-galactosamine <=> UDP-N-acetyl-D-galactosaminuronic acid. UDP-N-acetyl-D-galactosamine + 2 NAD+ + H2O <=> UDP-N-acetyl-D-galactosaminuronic acid + 2 NADH + 2 H+ (R06894, EC 1.1.1.-). Catalysed by UDP-N-acetyl-D-glucosamine/UDP-N-acetyl-D-galactosamine dehydrogenase: ADFLV_2390.

Further reactions
* 3-Hydroxypropionyl-CoA <=> Propenoyl-CoA. 3-Hydroxypropionyl-CoA <=> Propenoyl-CoA + H2O (R03045, EC 4.2.1.17). Catalysed by 3-hydroxyacyl-CoA dehydrogenase / enoyl-CoA hydratase / 3-hydroxybutyryl-CoA epimerase: fadJ.
* Propenoyl-CoA <=> Propanoyl-CoA. Propanoyl-CoA + NADP+ <=> Propenoyl-CoA + NADPH + H+ (R00919, EC 1.3.1.-). Catalysed by acrylyl-CoA reductase (NADPH): ADFLV_0102.
* L-erythro-3-Methylmalyl-CoA <=> 2-Methylfumaryl-CoA. L-erythro-3-Methylmalyl-CoA <=> 2-Methylfumaryl-CoA + H2O (R05076, EC 4.2.1.148). Catalysed by 2-methylfumaryl-CoA hydratase: ADFLV_2468.
* 7,9,12-Octaketide intermediate 3 <=> Octaketide bicyclic intermediate. 7,9,12-Octaketide intermediate 3 <=> Octaketide bicyclic intermediate + H2O (R09305, EC 4.-.-.-). Catalysed by cyclase: ADFLV_0714.
* 3-Oxo-OPC8-CoA <=> OPC6-CoA. OPC6-CoA + Acetyl-CoA <=> CoA + 3-Oxo-OPC8-CoA (R07891, EC 2.3.1.16). Catalysed by acetyl-CoA acyltransferase: fadI.
* 3-Oxo-OPC6-CoA <=> OPC4-CoA. OPC4-CoA + Acetyl-CoA <=> CoA + 3-Oxo-OPC6-CoA (R07895, EC 2.3.1.16). Catalysed by acetyl-CoA acyltransferase: fadI.
* 3-Oxo-OPC4-CoA <=> (+)-7-Isojasmonic acid CoA. (+)-7-Isojasmonic acid CoA + Acetyl-CoA <=> CoA + 3-Oxo-OPC4-CoA (R07899, EC 2.3.1.16). Catalysed by acetyl-CoA acyltransferase: fadI.
* 2-Oxoglutarate + Acetyl-CoA <=> (R)-2-Hydroxybutane-1,2,4-tricarboxylate. Acetyl-CoA + H2O + 2-Oxoglutarate <=> (R)-2-Hydroxybutane-1,2,4-tricarboxylate + CoA (R00271, EC 2.3.3.14). Catalysed by homocitrate synthase NifV: nifV (ADFLV_0079).
* 2-Oxoglutarate <=> L-Glutamate. L-Glutamate + NADP+ + H2O <=> 2-Oxoglutarate + Ammonia + NADPH + H+ (R00248, EC 1.4.1.13, 1.4.1.4). Catalysed by glutamate dehydrogenase (NADP+): gdhA (ADFLV_0427); glutamate synthase (NADPH) large chain: gltB (ADFLV_2397); glutamate synthase (NADPH) small chain: gltD (ADFLV_2396).
* L-Glutamate <=> L-threo-3-Methylaspartate. L-threo-3-Methylaspartate <=> L-Glutamate (R00262, EC 5.4.99.1). Catalysed by methylaspartate mutase sigma subunit: gmuS (ADFLV_1386); methylaspartate mutase epsilon subunit: gmuE (ADFLV_1385).
* D-Erythrose 4-phosphate + Glycerone phosphate <=> Sedoheptulose 1,7-bisphosphate. Sedoheptulose 1,7-bisphosphate <=> Glycerone phosphate + D-Erythrose 4-phosphate (R01829, EC 4.1.2.13). Catalysed by fructose-bisphosphate aldolase, class II: fbaA.
* 5'-Methylthioadenosine <=> 5-Methylthio-D-ribose. 5'-Methylthioadenosine + H2O <=> Adenine + 5-Methylthio-D-ribose (R01401, EC 3.2.2.9). Catalysed by adenosylhomocysteine/aminodeoxyfutalosine nucleosidase: pfs.
* 5'-Methylthioadenosine <=> S-Methyl-5-thio-D-ribose 1-phosphate. 5'-Methylthioadenosine + Orthophosphate <=> Adenine + S-Methyl-5-thio-D-ribose 1-phosphate (R01402, EC 2.4.2.28). Catalysed by purine-nucleoside/S-methyl-5'-thioadenosine phosphorylase / adenosine deaminase: ADFLV_1471.
* Uroporphyrinogen III <=> Precorrin 2. 2 S-Adenosyl-L-methionine + Uroporphyrinogen III <=> 2 S-Adenosyl-L-homocysteine + Precorrin 2 (R03194, EC 2.1.1.107). Catalysed by uroporphyrin-III C-methyltransferase: cysG1 (ADFLV_0502), cysG2 (ADFLV_1399).
* Sirohydrochlorin <=> Cobalt-sirohydrochlorin. Sirohydrochlorin + Cobalt ion <=> Cobalt-sirohydrochlorin + 2 H+ (R05807, EC 4.99.1.3). Catalysed by sirohydrochlorin cobaltochelatase: ADFLV_1560.
* trans-Anhydromevalonate 5-phosphate <=> Isopentenyl phosphate. trans-Anhydromevalonate 5-phosphate <=> Isopentenyl phosphate + CO2 (R12895, EC 4.1.1.126). Catalysed by flavin prenyltransferase: ubiX (ADFLV_1182).
* L-2-Aminoadipate <=> 2-Oxoadipate. L-2-Aminoadipate + 2-Oxoglutarate <=> 2-Oxoadipate + L-Glutamate (R01939, EC 2.6.1.39). Catalysed by 2-aminoadipate transaminase: ADFLV_2638.
* alpha-D-Glucose 6-phosphate <=> beta-D-Glucose 6-phosphate (R02739, EC 5.3.1.9). Catalysed by glucose-6-phosphate isomerase: pgi.
* 2-Phosphoglycolate <=> Glycolate. 2-Phosphoglycolate + H2O <=> Glycolate + Orthophosphate (R01334, EC 3.1.3.18). Catalysed by phosphoglycolate phosphatase: ADFLV_0241, ADFLV_1505, gph (ADFLV_2929).
* Glycolate + Oxygen <=> Glyoxylate + Hydrogen peroxide (R00475, EC 1.1.3.15). Catalysed by glycolate dehydrogenase FAD-linked subunit: ADFLV_2453; glycolate dehydrogenase iron-sulfur subunit: ADFLV_1648.
* Glyoxylate + L-Glutamate <=> 2-Oxoglutarate + Glycine. Glycine + 2-Oxoglutarate <=> Glyoxylate + L-Glutamate (R00372, EC 2.6.1.-). Catalysed by 2-aminoadipate transaminase: ADFLV_2638.
* Glyoxylate <=> Glycine. L-Alanine + Glyoxylate <=> Pyruvate + Glycine (R00369, EC 2.6.1.-). Catalysed by 2-aminoadipate transaminase: ADFLV_2638.
* Glycine <=> Ammonia. Glycine + Tetrahydrofolate + NAD+ <=> 5,10-Methylenetetrahydrofolate + Ammonia + CO2 + NADH + H+ (R01221, EC 1.4.1.27). Catalysed by dihydrolipoyl dehydrogenase: lpdA.
* Uridine <=> alpha-D-Ribose 1-phosphate. Uridine + Orthophosphate <=> Uracil + alpha-D-Ribose 1-phosphate (R01876, EC 2.4.2.2). Catalysed by purine/pyrimidine-nucleoside phosphorylase: ADFLV_0887, ADFLV_1876.
* D-Ribulose 1-phosphate <=> Glycerone phosphate. D-Ribulose 1-phosphate <=> Glycerone phosphate + Glycolaldehyde (R12696, EC 4.1.2.17). Catalysed by L-fuculose-phosphate aldolase: ADFLV_1376.
* Demethylmenaquinol <=> Menaquinol. Demethylmenaquinol + S-Adenosyl-L-methionine <=> Menaquinol + S-Adenosyl-L-homocysteine (R09736, EC 2.1.1.163). Catalysed by demethylmenaquinone methyltransferase / 2-methoxy-6-polyprenyl-1,4-benzoquinol methylase: ubiE (ADFLV_0573).
* 4-Hydroxybenzoate + all-trans-Polyprenyl diphosphate <=> 4-Hydroxy-3-polyprenylbenzoate. all-trans-Polyprenyl diphosphate + 4-Hydroxybenzoate <=> 4-Hydroxy-3-polyprenylbenzoate + Diphosphate (R05000, EC 2.5.1.39). Catalysed by 4-hydroxybenzoate polyprenyltransferase: ubiA (ADFLV_0166).
* 4-Hydroxy-3-polyprenylbenzoate <=> 2-Polyprenylphenol. 2-Polyprenylphenol + CO2 <=> 4-Hydroxy-3-polyprenylbenzoate (R04985, EC 4.1.1.98). Catalysed by 4-hydroxy-3-polyprenylbenzoate decarboxylase: menA (ADFLV_0474); flavin prenyltransferase: ubiX.
* 2-Methoxy-6-all-trans-polyprenyl-1,4-benzoquinol <=> 5-Methoxy-2-methyl-3-(all-trans-polyprenyl)benzene-1,4-diol. S-Adenosyl-L-methionine + 2-Methoxy-6-all-trans-polyprenyl-1,4-benzoquinol <=> S-Adenosyl-L-homocysteine + 5-Methoxy-2-methyl-3-(all-trans-polyprenyl)benzene-1,4-diol (R09737, EC 2.1.1.201). Catalysed by demethylmenaquinone methyltransferase / 2-methoxy-6-polyprenyl-1,4-benzoquinol methylase: ubiE.
* 5-Carboxy-2-pentenoyl-CoA <=> (3S)-3-Hydroxyadipyl-CoA. 5-Carboxy-2-pentenoyl-CoA + H2O <=> (3S)-3-Hydroxyadipyl-CoA (R06942, EC 4.2.1.17). Catalysed by 3-hydroxyacyl-CoA dehydrogenase / enoyl-CoA hydratase / 3-hydroxybutyryl-CoA epimerase: fadJ.
* (3S)-3-Hydroxyadipyl-CoA <=> 3-Oxoadipyl-CoA. (3S)-3-Hydroxyadipyl-CoA + NAD+ <=> 3-Oxoadipyl-CoA + NADH + H+ (R06941, EC 1.1.1.35). Catalysed by 3-hydroxyacyl-CoA dehydrogenase / enoyl-CoA hydratase / 3-hydroxybutyryl-CoA epimerase: fadJ.
* 3-Oxoadipyl-CoA <=> Succinyl-CoA. Succinyl-CoA + Acetyl-CoA <=> CoA + 3-Oxoadipyl-CoA (R00829, EC 2.3.1.16). Catalysed by acetyl-CoA acyltransferase: fadI.
* Coproporphyrin III <=> Fe-coproporphyrin III. Fe-coproporphyrin III + 2 H+ <=> Coproporphyrin III + Fe2+ (R11329, EC 4.99.1.9). Catalysed by protoporphyrin/coproporphyrin ferrochelatase: hemH1, hemH2.
* L-Leucine <=> 4-Methyl-2-oxopentanoate. L-Leucine + 2-Oxoglutarate <=> 4-Methyl-2-oxopentanoate + L-Glutamate (R01090, EC 2.6.1.42). Catalysed by branched-chain amino acid aminotransferase: ilvE.
* D-Mannose 6-phosphate <=> D-Mannose 1-phosphate (R01818, EC 5.4.2.8). Catalysed by phosphomannomutase / phosphoglucomutase: ADFLV_1003, ADFLV_2332.
* Oxaloacetate <=> L-Aspartate. L-Aspartate + 2-Oxoglutarate <=> Oxaloacetate + L-Glutamate (R00355, EC 2.6.1.1). Catalysed by aspartate aminotransferase: aspB.
* Anthraniloyl-CoA <=> 2-Methylquinolin-4-ol. Anthraniloyl-CoA + 2 Malonyl-CoA <=> 2-Methylquinolin-4-ol + 3 CO2 + 3 CoA (R12049, EC 2.3.1.-). Catalysed by acyl carrier protein: acpP1 (ADFLV_2663), ADFLV_2826.
* Indoleglycerol phosphate <=> Indole. Indoleglycerol phosphate <=> Indole + D-Glyceraldehyde 3-phosphate (R02340, EC 4.2.1.20). Catalysed by tryptophan synthase alpha chain: trpA; tryptophan synthase beta chain: trpB1, trpB2.
* Nitrogen <=> Ammonia. 16 ATP + Nitrogen + 8 Reduced ferredoxin + 8 H+ + 16 H2O <=> 16 Orthophosphate + 16 ADP + 8 Oxidized ferredoxin + 2 Ammonia + Hydrogen (R05185, EC 1.18.6.1). Catalysed by nitrogenase molybdenum-iron protein alpha chain: nifD (ADFLV_0044); nitrogenase iron protein NifH: nifH (ADFLV_0046); nitrogenase molybdenum-iron protein beta chain: nifK (ADFLV_0043).
* Acetate <=> Acetyl-CoA. ATP + Acetate + CoA <=> AMP + Diphosphate + Acetyl-CoA (R00235, EC 6.2.1.1). Catalysed by acetyl-CoA synthetase: ADFLV_2467.
* 2-Aminomuconate semialdehyde <=> 2-Aminomuconate. 2-Aminomuconate semialdehyde + NAD+ + H2O <=> 2-Aminomuconate + H+ + NADH (R03889, EC 1.2.1.32). Catalysed by aminomuconate-semialdehyde/2-hydroxymuconate-6-semialdehyde dehydrogenase: dmpC.
* UDP-N-acetyl-alpha-D-glucosamine <=> UDP-2-acetamido-2,6-dideoxy-beta-L-arabino-hexos-4-ulose. UDP-N-acetyl-alpha-D-glucosamine <=> UDP-2-acetamido-2,6-dideoxy-beta-L-arabino-hexos-4-ulose + H2O (R09697, EC 4.2.1.115). Catalysed by UDP-N-acetylglucosamine 4,6-dehydratase: pseB (ADFLV_2836).
* UDP-N-acetyl-alpha-D-glucosamine <=> UDP-2-acetamido-4-dehydro-2,6-dideoxyglucose. UDP-N-acetyl-alpha-D-glucosamine <=> UDP-2-acetamido-4-dehydro-2,6-dideoxyglucose + H2O (R10266, EC 4.2.1.135). Catalysed by UDP-N-acetylglucosamine 4,6-dehydratase: ADFLV_0840.
* (S)-Malate <=> Glyoxylate. (S)-Malate + CoA <=> Acetyl-CoA + H2O + Glyoxylate (R00472, EC 2.3.3.9). Catalysed by malate synthase: glcB (ADFLV_0979).

The pathway described above: Metabolic pathways - Arcobacter defluvii
KEGG pathway adz01100
